One subsystem of model_pulcherrima_curado_C4a_todas (saranicolesousa/S4WC), a genome-scale metabolic model of an organism or community that the file does not name: 7 reactions and 6 genes.
The model file names no subsystems; reactions are grouped by the subsystem or pathway that their identifiers have in BiGG, VMH, KEGG or MetaCyc, so a group may be only a fragment of its pathway.

- ATP(4-) + 5-O-phosphonato-alpha-D-ribofuranosyl diphosphate(5-) -> diphosphate(3-) + 1-(5-phospho-beta-D-ribosyl)-ATP(6-) in the cytosol. 1-(5-phospho-D-ribosyl)-ATP:diphosphate phospho-D-ribosyl-transferase (2.4.2.17), encoded by QBM88368.1.
- water + 1-(5-phospho-beta-D-ribosyl)-ATP(6-) -> H+ + diphosphate(3-) + 1-(5-phosphonato-beta-D-ribosyl)-5'-AMP(4-) in the cytosol. Phosphoribosyl-ATP pyrophosphohydrolase (3.6.1.31), encoded by QBM86695.1.
- water + 1-(5-phosphonato-beta-D-ribosyl)-5'-AMP(4-) -> 1-(5-phospho-beta-D-ribosyl)-5-[(5-phospho-beta-D-ribosylamino)methylideneamino]imidazole-4-carboxamide(4-) in the cytosol. 1-(5-phospho-D-ribosyl)-AMP 1.6-hydrolase (3.5.4.19), encoded by QBM86695.1.
- 1-(5-phospho-beta-D-ribosyl)-5-[(5-phospho-beta-D-ribosylamino)methylideneamino]imidazole-4-carboxamide(4-) -> 5-[(5-phospho-1-deoxy-D-ribulos-1-ylimino)methylamino]-1-(5-phospho-beta-D-ribosyl)imidazole-4-carboxamide(4-) in the cytosol. N-(5'-phospho-D-ribosylformimino)-5-amino-1- (5''-phospho-D-ribosyl)-4-imidazolecarboxamide ketol-isomerase (5.3.1.16), encoded by QBM86128.1.
- D-erythro-1-(imidazol-4-yl)glycerol 3-phosphate(2-) -> water + 3-(imidazol-4-yl)-2-oxopropyl phosphate(2-) in the cytosol. D-erythro-1-(Imidazol-4-yl)glycerol 3-phosphate hydro-lyase (4.2.1.19), encoded by QBM88295.1.
- L-glutamate + 3-(imidazol-4-yl)-2-oxopropyl phosphate(2-) -> 2-oxoglutarate + L-histidinol phosphate(1-) in the cytosol. 5-Amino-2-oxopentanoate:2-oxoglutarate aminotransferase (2.6.1.9), encoded by QBM90117.1.
- water + L-histidinol phosphate(1-) -> L-histidinol(1+) + hydrogenphosphate in the cytosol. L-histidinol-phosphate phosphohydrolase (3.1.3.15), encoded by QBM87416.1.

Subsystem: Histidine metabolism